JX_bin_13_pep (JianfengLiu1/Biohydrogen_GEMs_iMeta): Butanoate metabolism
Organism: an organism or community that the file does not name
6 reactions and 2 genes.
The model file names no subsystems; reactions are grouped by the subsystem or pathway that their identifiers have in BiGG, VMH, KEGG or MetaCyc, so a group may be only a fragment of its pathway.

1. AAAN
   Acetaldehyde + Acetyl-CoA + H+ + Nicotinamide adenine dinucleotide - reduced ⇌ S-acetoin + Coenzyme A + Nicotinamide adenine dinucleotide  (cytosol)

2. ACTD_1
   Diacetyl + Nicotinamide adenine dinucleotide - reduced + H+ → R Acetoin + Nicotinamide adenine dinucleotide  (cytosol)
   Genes: JX_bin_13_GM000346

3. Butyrate kinase, EC 2.7.2.7
   ATP + Butyrate (n-C4:0) ⇌ ADP + Butanoyl phosphate  (cytosol)
   Genes: JX_bin_13_GM000183

4. Phosphate butyryltransferase, EC 2.3.1.19
   Butanoyl-CoA + Phosphate ⇌ Butanoyl phosphate + Coenzyme A  (cytosol)

5. HCO3 equilibration reaction, EC 4.2.1.1
   CO2 + H2O ⇌ H+ + Bicarbonate  (cytosol)
   Genes: none (spontaneous)

6. SAOR
   Diacetyl + Nicotinamide adenine dinucleotide - reduced + H+ → S-acetoin + Nicotinamide adenine dinucleotide  (cytosol)
   Genes: JX_bin_13_GM000346

Genes: JX_bin_13_GM000346, JX_bin_13_GM000183